One subsystem of Lactobacillus plantarum strain RI-048 (Tjmoutinho/Lactobacillus), a genome-scale metabolic model of Lactiplantibacillus plantarum: 6 reactions and 4 genes.
The model file names no subsystems; reactions are grouped by the subsystem or pathway that their identifiers have in BiGG, VMH, KEGG or MetaCyc, so a group may be only a fragment of its pathway.

1. chenodeoxycholoyltaurine amidohydrolase, EC 3.5.1.24, 3.5.1.74
   H2O + Taurochenodeoxycholate <=> Taurine + Chenodiol  (cytosol)
   Genes: 1590_._358_._peg_._760

2. Taurocholate amidohydrolase, EC 3.5.1.24
   H2O + Taurocholate <=> Taurine + Cholate  (cytosol)
   Genes: 1590_._358_._peg_._760

3. Glycocholate amidohydrolase, EC 3.5.1.24
   H2O + Glycocholate <=> Glycine + Cholate  (cytosol)
   Genes: 1590_._358_._peg_._760

4. Glycochenodeoxycholate amidohydrolase, EC 3.5.1.24
   H2O + Glycochenodeoxycholate <=> Glycine + Chenodiol  (cytosol)
   Genes: 1590_._358_._peg_._760

5. 3alpha,7alpha,12alpha-trihydroxy-5beta-cholanoyl-CoA:propanoyl-CoA C-acyltransferase, EC 2.3.1.176
   Propionyl-CoA + Choloyl-CoA <=> CoA + 3alpha,7alpha,12alpha-Trihydroxy-5beta-24-oxocholestanoyl-CoA  (cytosol)
   Genes: 1590_._358_._peg_._1342 or 1590_._358_._peg_._3080 or 1590_._358_._peg_._715

6. Propanoyl-CoA:acetyl-CoA C-acyltransferase, EC 2.3.1.176
   Propionyl-CoA + Chenodeoxycholoyl-CoA <=> CoA + 3alpha,7alpha-Dihydroxy-5beta-24-oxocholestanoyl-CoA  (cytosol)
   Genes: 1590_._358_._peg_._1342 or 1590_._358_._peg_._3080 or 1590_._358_._peg_._715

Genes: 1590_._358_._peg_._760, 1590_._358_._peg_._1342, 1590_._358_._peg_._3080, 1590_._358_._peg_._715

Subsystem: Primary bile acid biosynthesis